Metabolic pathways - Kutzneria albida (part 3 of 11)
KEGG pathway kal01100
Organism: Kutzneria albida (Prokaryotes > Bacteria > Actinomycetota > Kutzneria)
Derived from the reference map by orthology, which does not show that the pathway is active here.

## Siroheme biosynthesis, glutamyl-tRNA => siroheme (module M00846, complete in this genome)
6) Uroporphyrinogen III <=> Precorrin 2. 2 S-Adenosyl-L-methionine + Uroporphyrinogen III <=> 2 S-Adenosyl-L-homocysteine + Precorrin 2 (R03194, EC 2.1.1.107). Catalysed by uroporphyrin-III C-methyltransferase / precorrin-2 dehydrogenase / sirohydrochlorin ferrochelatase: KALB_7225; uroporphyrin-III C-methyltransferase: KALB_1455; uroporphyrinogen III methyltransferase / synthase: KALB_8347.
7) Precorrin 2 <=> Sirohydrochlorin. Precorrin 2 + NAD+ <=> Sirohydrochlorin + NADH + H+ (R03947, EC 1.3.1.76). Catalysed by uroporphyrin-III C-methyltransferase / precorrin-2 dehydrogenase / sirohydrochlorin ferrochelatase: KALB_7225.
8) Sirohydrochlorin <=> Siroheme. Siroheme + 2 H+ <=> Fe2+ + Sirohydrochlorin (R02864, EC 4.99.1.4). Catalysed by uroporphyrin-III C-methyltransferase / precorrin-2 dehydrogenase / sirohydrochlorin ferrochelatase: KALB_7225.

## Glyoxylate cycle (module M00012, complete in this genome)
1) Acetyl-CoA + Oxaloacetate <=> Citrate. Reaction R00351 (KALB_2471, KALB_2472, KALB_603, KALB_623, KALB_6333), as in step 1 of module M00009.
2) Citrate <=> cis-Aconitate. Reaction R01325 (KALB_2962), as in step 2 of module M00009.
3) cis-Aconitate <=> Isocitrate. Reaction R01900 (KALB_2962), as in step 2 of module M00009.
4) Isocitrate <=> Glyoxylate. Isocitrate <=> Succinate + Glyoxylate (R00479, EC 4.1.3.1). Catalysed by isocitrate/methylisocitrate lyase: KALB_3799.
5) Acetyl-CoA + Glyoxylate <=> (S)-Malate. (S)-Malate + CoA <=> Acetyl-CoA + H2O + Glyoxylate (R00472, EC 2.3.3.9). Catalysed by malate synthase: KALB_3798, KALB_4496. Alternatively: L-Malyl-CoA <=> Acetyl-CoA + Glyoxylate (R00473, EC 4.1.3.24). Catalysed by malyl-CoA/(S)-citramalyl-CoA lyase: KALB_2473. Then: L-Malyl-CoA + H2O <=> (S)-Malate + CoA (R10612). No gene is listed for this reaction.
6) (S)-Malate <=> Oxaloacetate. Reaction R00342 (KALB_8067), as in step 10 of module M00009.

## UDP-MurNAc biosynthesis, Fru-6P => UDP-MurNAc (module M00995, complete in this genome)
1) D-Fructose 6-phosphate <=> D-Glucosamine 6-phosphate. L-Glutamine + D-Fructose 6-phosphate <=> L-Glutamate + D-Glucosamine 6-phosphate (R00768, EC 2.6.1.16). Catalysed by glutamine---fructose-6-phosphate transaminase (isomerizing): KALB_486, KALB_5692, KALB_8171, KALB_8452.
2) D-Glucosamine 6-phosphate <=> alpha-D-Glucosamine 1-phosphate. alpha-D-Glucosamine 1-phosphate <=> D-Glucosamine 6-phosphate (R02060, EC 5.4.2.10). Catalysed by phosphoglucosamine mutase: KALB_8176.
3) alpha-D-Glucosamine 1-phosphate <=> N-Acetyl-alpha-D-glucosamine 1-phosphate. Acetyl-CoA + alpha-D-Glucosamine 1-phosphate <=> CoA + N-Acetyl-alpha-D-glucosamine 1-phosphate (R05332, EC 2.3.1.157). Catalysed by bifunctional UDP-N-acetylglucosamine pyrophosphorylase / glucosamine-1-phosphate N-acetyltransferase: KALB_789.
4) N-Acetyl-alpha-D-glucosamine 1-phosphate <=> UDP-N-acetyl-alpha-D-glucosamine. UTP + N-Acetyl-alpha-D-glucosamine 1-phosphate <=> Diphosphate + UDP-N-acetyl-alpha-D-glucosamine (R00416, EC 2.7.7.23). Catalysed by bifunctional UDP-N-acetylglucosamine pyrophosphorylase / glucosamine-1-phosphate N-acetyltransferase: KALB_789.
5) UDP-N-acetyl-alpha-D-glucosamine <=> UDP-N-acetyl-3-(1-carboxyvinyl)-D-glucosamine. Phosphoenolpyruvate + UDP-N-acetyl-alpha-D-glucosamine <=> UDP-N-acetyl-3-(1-carboxyvinyl)-D-glucosamine + Orthophosphate (R00660, EC 2.5.1.7). Catalysed by UDP-N-acetylglucosamine 1-carboxyvinyltransferase: KALB_2024, KALB_7598.
6) UDP-N-acetyl-3-(1-carboxyvinyl)-D-glucosamine <=> UDP-N-acetylmuramate. UDP-N-acetylmuramate + NAD+ <=> UDP-N-acetyl-3-(1-carboxyvinyl)-D-glucosamine + NADH + H+ (R03191, EC 1.3.1.98). Catalysed by UDP-N-acetylmuramate dehydrogenase: KALB_2022, KALB_8388. Alternatively: UDP-N-acetylmuramate + NADP+ <=> UDP-N-acetyl-3-(1-carboxyvinyl)-D-glucosamine + NADPH + H+ (R03192, EC 1.3.1.98). Catalysed by UDP-N-acetylmuramate dehydrogenase: KALB_2022, KALB_8388.

## Methylcitrate cycle (module M00982, complete in this genome)
1) Oxaloacetate + Propanoyl-CoA <=> 2-Methylcitrate. 2-Methylcitrate + CoA <=> Propanoyl-CoA + Oxaloacetate + H2O (R00931, EC 2.3.3.5). Catalysed by 2-methylcitrate synthase: KALB_6333.
2) 2-Methylcitrate <=> 2-Methyl-trans-aconitate. Reaction R11263. No gene is listed for this step.
3) 2-Methyl-trans-aconitate <=> (Z)-But-2-ene-1,2,3-tricarboxylate. Reaction R11264. No gene is listed for this step.
- Alternative to steps 2-3: 2-Methylcitrate <=> (Z)-But-2-ene-1,2,3-tricarboxylate. 2-Methylcitrate <=> (Z)-But-2-ene-1,2,3-tricarboxylate + H2O (R04424, EC 4.2.1.79). Catalysed by 2-methylcitrate dehydratase: KALB_6334.
4) (Z)-But-2-ene-1,2,3-tricarboxylate <=> (2S,3R)-3-Hydroxybutane-1,2,3-tricarboxylate. (2S,3R)-3-Hydroxybutane-1,2,3-tricarboxylate <=> (Z)-But-2-ene-1,2,3-tricarboxylate + H2O (R04425, EC 4.2.1.99). Catalysed by aconitate hydratase A / 2-methylisocitrate dehydratase: KALB_2962.
5) (2S,3R)-3-Hydroxybutane-1,2,3-tricarboxylate <=> Succinate. (2S,3R)-3-Hydroxybutane-1,2,3-tricarboxylate <=> Pyruvate + Succinate (R00409, EC 4.1.3.30). Catalysed by isocitrate/methylisocitrate lyase: KALB_3799.
6) Succinate <=> Fumarate. Reaction R02164 (KALB_3188, KALB_6681, KALB_8035, KALB_3187, KALB_6680, KALB_8036, KALB_3189, KALB_8033, KALB_8034), as in step 8 of module M00009.
7) Fumarate <=> (S)-Malate. Reaction R01082 (KALB_6863, KALB_5593, KALB_887), as in step 9 of module M00009.
8) (S)-Malate <=> Oxaloacetate. Reaction R00342 (KALB_8067), as in step 10 of module M00009.

## Ornithine biosynthesis, glutamate => ornithine (module M00028, complete in this genome)
1) L-Glutamate <=> N-Acetyl-L-glutamate. Acetyl-CoA + L-Glutamate <=> CoA + N-Acetyl-L-glutamate (R00259, EC 2.3.1.1). Catalysed by amino-acid N-acetyltransferase: KALB_7163; glutamate N-acetyltransferase / amino-acid N-acetyltransferase: KALB_6454; N-acetylglutamate synthase: KALB_932.
2) N-Acetyl-L-glutamate <=> N-Acetyl-L-glutamate 5-phosphate. ATP + N-Acetyl-L-glutamate <=> ADP + N-Acetyl-L-glutamate 5-phosphate (R02649, EC 2.7.2.8). Catalysed by acetylglutamate kinase: KALB_6453.
3) N-Acetyl-L-glutamate 5-phosphate <=> N-Acetyl-L-glutamate 5-semialdehyde. N-Acetyl-L-glutamate 5-semialdehyde + Orthophosphate + NADP+ <=> N-Acetyl-L-glutamate 5-phosphate + NADPH + H+ (R03443, EC 1.2.1.38). Catalysed by N-acetyl-gamma-glutamyl-phosphate reductase: KALB_6455.
4) N-Acetyl-L-glutamate 5-semialdehyde <=> N-Acetylornithine. N-Acetylornithine + 2-Oxoglutarate <=> N-Acetyl-L-glutamate 5-semialdehyde + L-Glutamate (R02283, EC 2.6.1.11). Catalysed by acetylornithine/N-succinyldiaminopimelate aminotransferase: KALB_6452.
5) N-Acetylornithine <=> L-Ornithine. N-Acetylornithine + H2O <=> Acetate + L-Ornithine (R00669, EC 3.5.1.16). Catalysed by acetylornithine deacetylase: KALB_6689. Alternatively: N-Acetylornithine + L-Glutamate <=> L-Ornithine + N-Acetyl-L-glutamate (R02282, EC 2.3.1.35). Catalysed by glutamate N-acetyltransferase / amino-acid N-acetyltransferase: KALB_6454.

## NAD biosynthesis, aspartate => quinolinate => NAD (module M00115, complete in this genome)
1) L-Aspartate <=> Iminoaspartate. L-Aspartate + Oxygen <=> Iminoaspartate + Hydrogen peroxide (R00481, EC 1.4.3.16). Catalysed by L-aspartate oxidase: KALB_7071.
2) Iminoaspartate <=> Quinolinate. Quinolinate + 2 H2O + Orthophosphate <=> Iminoaspartate + Glycerone phosphate (R04292, EC 2.5.1.72). Catalysed by quinolinate synthase: KALB_7072.
3) Quinolinate <=> Nicotinate D-ribonucleotide. Nicotinate D-ribonucleotide + Diphosphate + CO2 <=> Quinolinate + 5-Phospho-alpha-D-ribose 1-diphosphate (R03348, EC 2.4.2.19). Catalysed by nicotinate-nucleotide pyrophosphorylase (carboxylating): KALB_7070.
4) Nicotinate D-ribonucleotide <=> Deamino-NAD+. ATP + Nicotinate D-ribonucleotide <=> Diphosphate + Deamino-NAD+ (R03005, EC 2.7.7.18). Catalysed by nicotinate-nucleotide adenylyltransferase: KALB_1624.
5) Deamino-NAD+ <=> NAD+. ATP + Deamino-NAD+ + Ammonia <=> AMP + Diphosphate + NAD+ (R00189, EC 6.3.1.5). Catalysed by NAD+ synthase: KALB_2490. Alternatively: ATP + Deamino-NAD+ + L-Glutamine + H2O <=> AMP + Diphosphate + NAD+ + L-Glutamate (R00257, EC 6.3.5.1). Catalysed by NAD+ synthase (glutamine-hydrolysing): KALB_1074.

## Lycopene biosynthesis, geranylgeranyl-PP => lycopene (module M00097, complete in this genome)
1) Geranylgeranyl diphosphate <=> Prephytoene diphosphate. 2 Geranylgeranyl diphosphate <=> Diphosphate + Prephytoene diphosphate (R02065, EC 2.5.1.32). Catalysed by 15-cis-phytoene synthase: KALB_2031, KALB_4047.
2) Prephytoene diphosphate <=> 15-cis-Phytoene. Prephytoene diphosphate <=> Diphosphate + 15-cis-Phytoene (R04218, EC 2.5.1.32). Catalysed by 15-cis-phytoene synthase: KALB_2031, KALB_4047.
3) 15-cis-Phytoene <=> 15,9'-dicis-Phytofluene. Reaction R09653. No gene is listed for this step.
4) 15,9'-dicis-Phytofluene <=> 9,15,9'-tricis-zeta-Carotene. Reaction R09654. No gene is listed for this step.
5) 9,15,9'-tricis-zeta-Carotene <=> 9,9'-dicis-zeta-Carotene. Reaction R09655. No gene is listed for this step.
6) 9,9'-dicis-zeta-Carotene <=> 7,9,9'-tricis-Neurosporene. Reaction R09656. No gene is listed for this step.
7) 7,9,9'-tricis-Neurosporene <=> 7,9,7',9'-tetracis-Lycopene. Reaction R09658. No gene is listed for this step.
8) 7,9,7',9'-tetracis-Lycopene <=> Lycopene. Reaction R07512. No gene is listed for this step.
9) From the product of step 2: 15-cis-Phytoene <=> all-trans-Phytofluene. 15-cis-Phytoene + Acceptor <=> all-trans-Phytofluene + Reduced acceptor (R09692, EC 1.3.99.28, 1.3.99.29, 1.3.99.31). Catalysed by phytoene desaturase: KALB_6732.
10) all-trans-Phytofluene <=> all-trans-zeta-Carotene. all-trans-Phytofluene + Acceptor <=> all-trans-zeta-Carotene + Reduced acceptor (R04787, EC 1.3.99.28, 1.3.99.29, 1.3.99.31). Catalysed by phytoene desaturase: KALB_6732.
11) all-trans-zeta-Carotene <=> all-trans-Neurosporene. all-trans-zeta-Carotene + Reduced acceptor + Oxygen <=> all-trans-Neurosporene + 2 H2O + Acceptor (R04798, EC 1.3.99.26, 1.3.99.28, 1.3.99.31). Catalysed by phytoene desaturase: KALB_6732.
12) all-trans-Neurosporene <=> Lycopene. all-trans-Neurosporene + Reduced acceptor + Oxygen <=> Lycopene + Acceptor + 2 H2O (R04800, EC 1.3.99.26, 1.3.99.31). Catalysed by phytoene desaturase: KALB_6732.

## Purine degradation, xanthine => urea (module M00546, complete in this genome)
1) Xanthine <=> Urate. Xanthine + NAD+ + H2O <=> Urate + NADH + H+ (R02103, EC 1.17.1.4). Catalysed by xanthine dehydrogenase YagR molybdenum-binding subunit: KALB_5624; xanthine dehydrogenase YagS FAD-binding subunit: KALB_5623; xanthine dehydrogenase YagT iron-sulfur-binding subunit: KALB_5622.
2) Urate <=> 5-Hydroxyisourate. Urate + Oxygen + H2O <=> 5-Hydroxyisourate + Hydrogen peroxide (R02106, EC 1.7.3.3). Catalysed by urate oxidase: KALB_4480.
3) 5-Hydroxyisourate <=> 5-Hydroxy-2-oxo-4-ureido-2,5-dihydro-1H-imidazole-5-carboxylate. 5-Hydroxyisourate + H2O <=> 5-Hydroxy-2-oxo-4-ureido-2,5-dihydro-1H-imidazole-5-carboxylate (R06601, EC 3.5.2.17). Catalysed by 5-hydroxyisourate hydrolase: KALB_4479.
4) 5-Hydroxy-2-oxo-4-ureido-2,5-dihydro-1H-imidazole-5-carboxylate <=> (S)-Allantoin. 5-Hydroxy-2-oxo-4-ureido-2,5-dihydro-1H-imidazole-5-carboxylate <=> (S)-Allantoin + CO2 (R06604, EC 4.1.1.97). Catalysed by 2-oxo-4-hydroxy-4-carboxy-5-ureidoimidazoline decarboxylase: KALB_4478.
5) (S)-Allantoin <=> Allantoate. (S)-Allantoin + H2O <=> Allantoate (R02425, EC 3.5.2.5). Catalysed by allantoinase: KALB_4472.
6) Allantoate <=> Urea. Allantoate + H2O <=> (S)-Ureidoglycolate + Urea (R02422, EC 3.5.3.4). Catalysed by allantoicase: KALB_4471.

## Pyrimidine deoxyribonucleotide biosynthesis, UDP => dTTP (module M00938, complete in this genome)
1) UDP <=> dUDP. Reaction R02018 (KALB_3284, KALB_6652, KALB_3283, KALB_574), as in step 7 of module M00053.
2) dUDP <=> dUTP. Reaction R02331 (KALB_1596, KALB_690), as in step 8 of module M00053.
3) dUTP <=> dUMP. dUTP + H2O <=> dUMP + Diphosphate (R02100, EC 3.6.1.23). Catalysed by dUTP diphosphatase: KALB_6842.
4) dUMP <=> dTMP. 5,10-Methylenetetrahydrofolate + dUMP + NADPH + H+ <=> Tetrahydrofolate + dTMP + NADP+ (R06613, EC 2.1.1.148). Catalysed by thymidylate synthase (FAD): KALB_7181.
5) dTMP <=> dTDP. ATP + dTMP <=> ADP + dTDP (R02094, EC 2.7.4.9). Catalysed by dTMP kinase: KALB_7893.
6) dTDP <=> dTTP. ATP + dTDP <=> ADP + dTTP (R02093, EC 2.7.4.6). Catalysed by nucleoside-diphosphate kinase: KALB_1596, KALB_690.

## Adenine ribonucleotide degradation, AMP => Urate (module M00958, complete in this genome)
1) AMP <=> IMP. Reaction R00181. No gene is listed for this step.
2) IMP <=> Inosine. IMP + H2O <=> Inosine + Orthophosphate (R01126, EC 3.1.3.5). Catalysed by 5'-nucleotidase: KALB_177, KALB_4468; 5'-nucleotidase: KALB_563.
3) From the substrate of step 1: AMP <=> Adenosine. AMP + H2O <=> Adenosine + Orthophosphate (R00183, EC 3.1.3.5). Catalysed by 5'-nucleotidase: KALB_177, KALB_4468; 5'-nucleotidase: KALB_563.
4) Adenosine <=> Inosine. Adenosine + H2O <=> Inosine + Ammonia (R01560, EC 3.5.4.4). Catalysed by adenosine deaminase: KALB_8015; purine-nucleoside/S-methyl-5'-thioadenosine phosphorylase / adenosine deaminase: KALB_7107.
5) Inosine <=> Hypoxanthine. Inosine + Orthophosphate <=> Hypoxanthine + alpha-D-Ribose 1-phosphate (R01863, EC 2.4.2.1). Catalysed by purine-nucleoside phosphorylase: KALB_7989; purine-nucleoside/S-methyl-5'-thioadenosine phosphorylase / adenosine deaminase: KALB_7107.
6) Hypoxanthine <=> Xanthine. Hypoxanthine + NAD+ + H2O <=> Xanthine + NADH + H+ (R01768, EC 1.17.1.4). Catalysed by xanthine dehydrogenase YagR molybdenum-binding subunit: KALB_5624; xanthine dehydrogenase YagS FAD-binding subunit: KALB_5623; xanthine dehydrogenase YagT iron-sulfur-binding subunit: KALB_5622.
7) Xanthine <=> Urate. Reaction R02103 (KALB_5624, KALB_5623, KALB_5622), as in step 1 of module M00546.

## Ornithine-ammonia cycle (module M00978, complete in this genome)
1) Ammonia <=> L-Glutamine. ATP + L-Glutamate + Ammonia <=> ADP + Orthophosphate + L-Glutamine (R00253, EC 6.3.1.2). Catalysed by glutamine synthetase: KALB_1080, KALB_1090, KALB_1415, KALB_1556, KALB_2087.
2) L-Glutamine <=> Carbamoyl phosphate. 2 ATP + L-Glutamine + HCO3- + H2O <=> 2 ADP + Orthophosphate + L-Glutamate + Carbamoyl phosphate (R00575, EC 6.3.5.5). Catalysed by carbamoyl-phosphate synthase large subunit: KALB_2757; carbamoyl-phosphate synthase small subunit: KALB_2754.
3) Carbamoyl phosphate <=> L-Citrulline. Carbamoyl phosphate + L-Ornithine <=> Orthophosphate + L-Citrulline (R01398, EC 2.1.3.3). Catalysed by ornithine carbamoyltransferase: KALB_6158, KALB_6451.
4) L-Citrulline <=> N-(L-Arginino)succinate. ATP + L-Citrulline + L-Aspartate <=> AMP + Diphosphate + N-(L-Arginino)succinate (R01954, EC 6.3.4.5). Catalysed by argininosuccinate synthase: KALB_3213, KALB_6449.
5) N-(L-Arginino)succinate <=> L-Arginine. N-(L-Arginino)succinate <=> Fumarate + L-Arginine (R01086, EC 4.3.2.1). Catalysed by argininosuccinate lyase: KALB_6448.
6) L-Arginine <=> CO2 + Ammonia. L-Arginine + 2 H2O <=> L-Ornithine + CO2 + 2 Ammonia (R13308, EC 3.5.3.27). Catalysed by arginine dihydrolase: KALB_8278.

## Guanine ribonucleotide biosynthesis, IMP => GDP,GTP (module M00050, complete in this genome)
1) IMP <=> Xanthosine 5'-phosphate. IMP + NAD+ + H2O <=> Xanthosine 5'-phosphate + NADH + H+ (R01130, EC 1.1.1.205). Catalysed by IMP dehydrogenase: KALB_8147, KALB_8148.
2) Xanthosine 5'-phosphate <=> GMP. ATP + Xanthosine 5'-phosphate + Ammonia <=> AMP + Diphosphate + GMP (R01230, EC 6.3.5.2). Catalysed by GMP synthase (glutamine-hydrolysing): KALB_4090, KALB_8142. Alternatively: ATP + Xanthosine 5'-phosphate + L-Glutamine + H2O <=> AMP + Diphosphate + GMP + L-Glutamate (R01231, EC 6.3.5.2). Catalysed by GMP synthase (glutamine-hydrolysing): KALB_4090, KALB_8142.
3) GMP <=> GDP. ATP + GMP <=> ADP + GDP (R00332, EC 2.7.4.8). Catalysed by guanylate kinase: KALB_2760.
4) GDP <=> GTP. ATP + GDP <=> ADP + GTP (R00330, EC 2.7.4.6). Catalysed by nucleoside-diphosphate kinase: KALB_1596, KALB_690.

## Pyrimidine ribonucleotide biosynthesis, UMP => UDP/UTP,CDP/CTP (module M00052, complete in this genome)
1) UMP <=> UDP. ATP + UMP <=> ADP + UDP (R00158, EC 2.7.4.22). Catalysed by uridylate kinase: KALB_7298.
2) UDP <=> UTP. ATP + UDP <=> ADP + UTP (R00156, EC 2.7.4.6). Catalysed by nucleoside-diphosphate kinase: KALB_1596, KALB_690.
3) UTP <=> CTP. ATP + UTP + Ammonia <=> ADP + Orthophosphate + CTP (R00571, EC 6.3.4.2). Catalysed by CTP synthase: KALB_6436. Alternatively: ATP + UTP + L-Glutamine + H2O <=> ADP + Orthophosphate + CTP + L-Glutamate (R00573, EC 6.3.4.2). Catalysed by CTP synthase: KALB_6436.
4) CTP <=> CDP. ATP + CDP <=> ADP + CTP (R00570, EC 2.7.4.6). Catalysed by nucleoside-diphosphate kinase: KALB_1596, KALB_690.

## Ectoine biosynthesis, aspartate => ectoine (module M00033, complete in this genome)
1) L-Aspartate <=> 4-Phospho-L-aspartate. Reaction R00480 (KALB_269, KALB_3667, KALB_438), as in step 1 of module M00016.
2) 4-Phospho-L-aspartate <=> L-Aspartate 4-semialdehyde. Reaction R02291 (KALB_270), as in step 2 of module M00016.
3) L-Aspartate 4-semialdehyde <=> L-2,4-Diaminobutanoate. L-Glutamate + L-Aspartate 4-semialdehyde <=> 2-Oxoglutarate + L-2,4-Diaminobutanoate (R06977, EC 2.6.1.76). Catalysed by diaminobutyrate-2-oxoglutarate transaminase: KALB_3096, KALB_3666, KALB_437, KALB_5917.
4) L-2,4-Diaminobutanoate <=> N(gamma)-Acetyldiaminobutyrate. L-2,4-Diaminobutanoate + Acetyl-CoA <=> N(gamma)-Acetyldiaminobutyrate + CoA (R06978, EC 2.3.1.178). Catalysed by L-2,4-diaminobutyric acid acetyltransferase: KALB_3097.
5) N(gamma)-Acetyldiaminobutyrate <=> Ectoine. N(gamma)-Acetyldiaminobutyrate <=> H2O + Ectoine (R06979, EC 4.2.1.108). Catalysed by L-ectoine synthase: KALB_3095.

## Pantothenate biosynthesis, valine/L-aspartate => pantothenate (module M00119, complete in this genome)
1) L-Valine <=> 3-Methyl-2-oxobutanoic acid. Reaction R01214 (KALB_1950, KALB_4444, KALB_6128), as in step 5 of module M00019.
2) 3-Methyl-2-oxobutanoic acid <=> 2-Dehydropantoate. 5,10-Methylenetetrahydrofolate + 3-Methyl-2-oxobutanoic acid + H2O <=> Tetrahydrofolate + 2-Dehydropantoate (R01226, EC 2.1.2.11). Catalysed by 3-methyl-2-oxobutanoate hydroxymethyltransferase: KALB_1072.
3) 2-Dehydropantoate <=> (R)-Pantoate. (R)-Pantoate + NADP+ <=> 2-Dehydropantoate + NADPH + H+ (R02472, EC 1.1.1.169). Catalysed by 2-dehydropantoate 2-reductase: KALB_5720.
4) New starting compound: L-Aspartate <=> beta-Alanine. L-Aspartate <=> beta-Alanine + CO2 (R00489, EC 4.1.1.11, 4.1.1.15). Catalysed by aspartate 1-decarboxylase: KALB_2184, KALB_372; glutamate decarboxylase: KALB_4720.
5) (R)-Pantoate + beta-Alanine <=> Pantothenate. ATP + (R)-Pantoate + beta-Alanine <=> AMP + Diphosphate + Pantothenate (R02473, EC 6.3.2.1). Catalysed by pantoate--beta-alanine ligase: KALB_371, KALB_3894.

## Coenzyme A biosynthesis, pantothenate => CoA (module M00120, complete in this genome)
1) Pantothenate <=> D-4'-Phosphopantothenate. ATP + Pantothenate <=> ADP + D-4'-Phosphopantothenate (R03018, EC 2.7.1.33). Catalysed by type I pantothenate kinase: KALB_207; type III pantothenate kinase: KALB_373.
2) D-4'-Phosphopantothenate <=> (R)-4'-Phosphopantothenoyl-L-cysteine. CTP + D-4'-Phosphopantothenate + L-Cysteine <=> CMP + Diphosphate + (R)-4'-Phosphopantothenoyl-L-cysteine (R04231, EC 6.3.2.5). Catalysed by phosphopantothenoylcysteine decarboxylase / phosphopantothenate---cysteine ligase: KALB_2762.
3) (R)-4'-Phosphopantothenoyl-L-cysteine <=> Pantetheine 4'-phosphate. (R)-4'-Phosphopantothenoyl-L-cysteine <=> Pantetheine 4'-phosphate + CO2 (R03269, EC 4.1.1.36). Catalysed by phosphopantothenoylcysteine decarboxylase / phosphopantothenate---cysteine ligase: KALB_2762.
4) Pantetheine 4'-phosphate <=> Dephospho-CoA. ATP + Pantetheine 4'-phosphate <=> Diphosphate + Dephospho-CoA (R03035, EC 2.7.7.3). Catalysed by pantetheine-phosphate adenylyltransferase: KALB_5649, KALB_7359.
5) Dephospho-CoA <=> CoA. ATP + Dephospho-CoA <=> ADP + CoA (R00130, EC 2.7.1.24). Catalysed by dephospho-CoA kinase: KALB_2620.

## Biotin biosynthesis, pimeloyl-ACP/CoA => biotin (module M00123, complete in this genome)
1) Pimeloyl-[acyl-carrier protein] <=> 8-Amino-7-oxononanoate. Pimeloyl-[acyl-carrier protein] + L-Alanine <=> 8-Amino-7-oxononanoate + Acyl-carrier protein + CO2 (R10124, EC 2.3.1.47). Catalysed by 8-amino-7-oxononanoate synthase: KALB_7241.
2) New starting compound: Pimeloyl-CoA <=> 8-Amino-7-oxononanoate. Pimeloyl-CoA + L-Alanine <=> 8-Amino-7-oxononanoate + CoA + CO2 (R03210, EC 2.3.1.47). Catalysed by 8-amino-7-oxononanoate synthase: KALB_7241.
3) 8-Amino-7-oxononanoate <=> 7,8-Diaminononanoate. S-Adenosyl-L-methionine + 8-Amino-7-oxononanoate <=> S-Adenosyl-4-methylthio-2-oxobutanoate + 7,8-Diaminononanoate (R03231, EC 2.6.1.62). Catalysed by adenosylmethionine---8-amino-7-oxononanoate aminotransferase: KALB_7079.
4) 7,8-Diaminononanoate <=> Dethiobiotin. ATP + 7,8-Diaminononanoate + CO2 <=> ADP + Orthophosphate + Dethiobiotin (R03182, EC 6.3.3.3). Catalysed by dethiobiotin synthetase: KALB_7077.
5) Dethiobiotin <=> Biotin. Dethiobiotin + Sulfur donor + 2 S-Adenosyl-L-methionine + 2 e- + 2 H+ <=> Biotin + 2 L-Methionine + 2 5'-Deoxyadenosine (R01078, EC 2.8.1.6). Catalysed by biotin synthase: KALB_7076.

## Galactofuranan biosynthesis, decaprenyl phosphate + UDP-GlcNAc (+ dTDP-Rha/UDP-Galf) => GL-5 (module M00888, complete in this genome)
1) Decaprenol phosphate + UDP-N-acetyl-D-glucosamine <=> GlcNAc-pyrophosphoryldecaprenol. UDP-N-acetyl-D-glucosamine + Decaprenol phosphate <=> UMP + GlcNAc-pyrophosphoryldecaprenol (R12075, EC 2.7.8.35). Catalysed by UDP-GlcNAc:undecaprenyl-phosphate/decaprenyl-phosphate GlcNAc-1-phosphate transferase: KALB_7615.
2) GlcNAc-pyrophosphoryldecaprenol + dTDP-L-rhamnose <=> Rhamnosyl-N-acetyl-glucosaminyl-decaprenyl diphosphate. dTDP-L-rhamnose + GlcNAc-pyrophosphoryldecaprenol <=> dTDP + Rhamnosyl-N-acetyl-glucosaminyl-decaprenyl diphosphate (R12077, EC 2.4.1.289). Catalysed by N-acetylglucosaminyl-diphospho-decaprenol L-rhamnosyltransferase: KALB_7919, KALB_8424.
3) Rhamnosyl-N-acetyl-glucosaminyl-decaprenyl diphosphate + UDP-alpha-D-galactofuranose <=> Glycolipid 3. UDP-alpha-D-galactofuranose + Rhamnosyl-N-acetyl-glucosaminyl-decaprenyl diphosphate <=> UDP + Glycolipid 3 (R12078, EC 2.4.1.287). Catalysed by rhamnopyranosyl-N-acetylglucosaminyl-diphospho-decaprenol beta-1,3/1,4-galactofuranosyltransferase: KALB_166.
4) Glycolipid 3 <=> Glycolipid 4. UDP-alpha-D-galactofuranose + Glycolipid 3 <=> UDP + Glycolipid 4 (R12079, EC 2.4.1.287). Catalysed by rhamnopyranosyl-N-acetylglucosaminyl-diphospho-decaprenol beta-1,3/1,4-galactofuranosyltransferase: KALB_166.
5) Glycolipid 4 <=> Glycolipid 5. UDP-alpha-D-galactofuranose + Glycolipid 4 <=> UDP + Glycolipid 5 (R12080, EC 2.4.1.288). Catalysed by galactofuranosylgalactofuranosylrhamnosyl-N-acetylglucosaminyl-diphospho-decaprenol beta-1,5/1,6-galactofuranosyltransferase: KALB_165.

## GABA (gamma-Aminobutyrate) shunt (module M00027, complete in this genome)
1) L-Glutamate <=> 4-Aminobutanoate. L-Glutamate <=> 4-Aminobutanoate + CO2 (R00261, EC 4.1.1.15). Catalysed by glutamate decarboxylase: KALB_4720.
2) 4-Aminobutanoate <=> Succinate semialdehyde. 4-Aminobutanoate + 2-Oxoglutarate <=> Succinate semialdehyde + L-Glutamate (R01648, EC 2.6.1.19). Catalysed by 4-aminobutyrate aminotransferase: KALB_2165; 4-aminobutyrate aminotransferase / (S)-3-amino-2-methylpropionate transaminase / 5-aminovalerate transaminase: KALB_3002.
3) Succinate semialdehyde <=> Succinate. Succinate semialdehyde + NAD+ + H2O <=> Succinate + NADH + H+ (R00713, EC 1.2.1.16). Catalysed by succinate-semialdehyde dehydrogenase / glutarate-semialdehyde dehydrogenase: KALB_2391. Alternatively: Succinate semialdehyde + NADP+ + H2O <=> Succinate + NADPH + H+ (R00714, EC 1.2.1.16, 1.2.1.79). Catalysed by succinate-semialdehyde dehydrogenase / glutarate-semialdehyde dehydrogenase: KALB_2391.

## Methionine degradation (module M00035, complete in this genome)
1) L-Methionine <=> S-Adenosyl-L-methionine. Orthophosphate + Diphosphate + S-Adenosyl-L-methionine <=> ATP + L-Methionine + H2O (R00177, EC 2.5.1.6). Catalysed by S-adenosylmethionine synthetase: KALB_2763.
2) S-Adenosyl-L-methionine <=> S-Adenosyl-L-homocysteine. S-Adenosyl-L-methionine + DNA cytosine <=> S-Adenosyl-L-homocysteine + 5-Methylcytosine in DNA (R04858, EC 2.1.1.37). Catalysed by DNA (cytosine-5)-methyltransferase 1: KALB_4897, KALB_7643.
3) S-Adenosyl-L-homocysteine <=> L-Homocysteine. S-Adenosyl-L-homocysteine + H2O <=> Adenosine + L-Homocysteine (R00192, EC 3.13.2.1). Catalysed by adenosylhomocysteinase: KALB_6214, KALB_7897.
4) L-Serine + L-Homocysteine <=> L-Cystathionine. L-Serine + L-Homocysteine <=> L-Cystathionine + H2O (R01290, EC 4.2.1.22). Catalysed by cystathionine beta-synthase: KALB_840.

## Adenine ribonucleotide biosynthesis, IMP => ADP,ATP (module M00049, complete in this genome)
1) IMP <=> N6-(1,2-Dicarboxyethyl)-AMP. GTP + IMP + L-Aspartate <=> GDP + Orthophosphate + N6-(1,2-Dicarboxyethyl)-AMP (R01135, EC 6.3.4.4). Catalysed by adenylosuccinate synthase: KALB_8594.
2) N6-(1,2-Dicarboxyethyl)-AMP <=> AMP. N6-(1,2-Dicarboxyethyl)-AMP <=> Fumarate + AMP (R01083, EC 4.3.2.2). Catalysed by adenylosuccinate lyase: KALB_8571.
3) AMP <=> ADP. ATP + AMP <=> 2 ADP (R00127, EC 2.7.4.3). Catalysed by adenylate kinase: KALB_8202.
4) ADP <=> ATP. ATP + NDP <=> ADP + Nucleoside triphosphate (R00331, EC 2.7.4.6). Catalysed by nucleoside-diphosphate kinase: KALB_1596, KALB_690.

## Entner-Doudoroff pathway, glucose-6P => glyceraldehyde-3P + pyruvate (module M00008, complete in this genome)
1) beta-D-Glucose 6-phosphate <=> D-Glucono-1,5-lactone 6-phosphate. Reaction R02736 (KALB_2809), as in step 1 of module M00004.
2) D-Glucono-1,5-lactone 6-phosphate <=> 6-Phospho-D-gluconate. Reaction R02035 (KALB_2807, KALB_2644, KALB_5548), as in step 2 of module M00004.
3) 6-Phospho-D-gluconate <=> 2-Dehydro-3-deoxy-6-phospho-D-gluconate. 6-Phospho-D-gluconate <=> 2-Dehydro-3-deoxy-6-phospho-D-gluconate + H2O (R02036, EC 4.2.1.12). Catalysed by phosphogluconate dehydratase: KALB_6684.
4) 2-Dehydro-3-deoxy-6-phospho-D-gluconate <=> D-Glyceraldehyde 3-phosphate + Pyruvate (R05605, EC 4.1.2.14). Catalysed by 2-dehydro-3-deoxyphosphogluconate aldolase / (4S)-4-hydroxy-2-oxoglutarate aldolase: KALB_3867, KALB_6685.

## UDP-Glc biosynthesis, Glc => UDP-Glc (module M00549, complete in this genome)
1) alpha-D-Glucose <=> alpha-D-Glucose 6-phosphate. Reaction R01786 (KALB_149, KALB_1990, KALB_8616, KALB_8704), as in step 1 of module M00001. Alternatively: Reaction R02189 (KALB_6847), as in step 1 of module M00001.
2) alpha-D-Glucose 6-phosphate <=> D-Glucose 1-phosphate. D-Glucose 1-phosphate <=> alpha-D-Glucose 6-phosphate (R00959, EC 5.4.2.2). Catalysed by phosphoglucomutase: KALB_6737.
3) D-Glucose 1-phosphate <=> UDP-glucose. UTP + D-Glucose 1-phosphate <=> Diphosphate + UDP-glucose (R00289, EC 2.7.7.9). Catalysed by UTP--glucose-1-phosphate uridylyltransferase: KALB_747.

## Glycine cleavage system (module M00621, complete in this genome)
1) Glycine + Lipoylprotein <=> [Protein]-S8-aminomethyldihydrolipoyllysine + CO2 (R03425, EC 1.4.4.2). Catalysed by glycine cleavage system P protein (glycine dehydrogenase): KALB_3683.
2) [Protein]-S8-aminomethyldihydrolipoyllysine + Tetrahydrofolate <=> Dihydrolipoylprotein + 5,10-Methylenetetrahydrofolate + Ammonia (R04125, EC 2.1.2.10). Catalysed by glycine cleavage system T protein (aminomethyltransferase): KALB_1948, KALB_8114.
3) Dihydrolipoylprotein <=> Lipoylprotein. Dihydrolipoylprotein + NAD+ <=> Lipoylprotein + NADH + H+ (R03815, EC 1.8.1.4). Catalysed by dihydrolipoyl dehydrogenase: KALB_1941.
4) From the substrate of step 2: Glycine + Tetrahydrofolate <=> Ammonia + 5,10-Methylenetetrahydrofolate. Glycine + Tetrahydrofolate + NAD+ <=> 5,10-Methylenetetrahydrofolate + Ammonia + CO2 + NADH + H+ (R01221, EC 1.4.1.27). Catalysed by glycine cleavage system P protein (glycine dehydrogenase): KALB_3683; dihydrolipoyl dehydrogenase: KALB_1941; glycine cleavage system T protein (aminomethyltransferase): KALB_1948, KALB_8114; glycine cleavage system H protein: KALB_3677, KALB_8115.

## Galactose degradation, Leloir pathway, galactose => alpha-D-glucose-1P (module M00632, complete in this genome)
1) D-Galactose <=> alpha-D-Galactose (R10619, EC 5.1.3.3). Catalysed by aldose 1-epimerase: KALB_5695, KALB_616.
2) alpha-D-Galactose <=> alpha-D-Galactose 1-phosphate. ATP + alpha-D-Galactose <=> ADP + alpha-D-Galactose 1-phosphate (R01092, EC 2.7.1.6). Catalysed by galactokinase: KALB_6910.
3) alpha-D-Galactose 1-phosphate + UDP-glucose <=> UDP-alpha-D-galactose + D-Glucose 1-phosphate. UDP-glucose + alpha-D-Galactose 1-phosphate <=> D-Glucose 1-phosphate + UDP-alpha-D-galactose (R00955, EC 2.7.7.12). Catalysed by UDPglucose--hexose-1-phosphate uridylyltransferase: KALB_729.
4) UDP-alpha-D-galactose <=> UDP-glucose. UDP-glucose <=> UDP-alpha-D-galactose (R00291, EC 5.1.3.2). Catalysed by UDP-glucose 4-epimerase: KALB_2484, KALB_6911, KALB_8364.

## Leucine biosynthesis, 2-oxoisovalerate => 2-oxoisocaproate (module M00432, complete in this genome)
1) 3-Methyl-2-oxobutanoic acid + Acetyl-CoA <=> alpha-Isopropylmalate. alpha-Isopropylmalate + CoA <=> Acetyl-CoA + 3-Methyl-2-oxobutanoic acid + H2O (R01213, EC 2.3.3.13). Catalysed by 2-isopropylmalate synthase: KALB_263, KALB_7408.
